One subsystem of blankName (saracardoso/Metabolic_Models), a genome-scale metabolic model of Homo sapiens: 455 reactions and 65 genes (part 2 of 3).

160. Fatty Acid Beta Oxidation (C14->C14Oh), Mitochondrial
   FAD + H2O + myristoyl-CoA -> (S)-3-hydroxytetradecanoyl-CoA + FADH2  (mitochondria)
   Genes: ACADVL and HADHA
   Evidence: PMID 11427448

161. Transport of (S)-3-Hydroxytetradecanoyl Coenzyme A from Mitochondria into the Cytosol
   (S)-3-hydroxytetradecanoyl-CoA [mitochondria] <-> (S)-3-hydroxytetradecanoyl-CoA [cytosol]
   Genes: DBI
   Evidence: PMID 20511713, 11859412, 16908521, 8001684

162. Fatty Acid Beta Oxidation (C16->C16Oh), Mitochondrial
   FAD + H2O + palmitoyl-CoA -> FADH2 + 3-Hydroxyhexadecanoyl Coenzyme A  (mitochondria)
   Genes: ACADVL and HADHA
   Evidence: PMID 9510849, 10657369

163. Transport of 3-Hydroxyhexadecanoylcoa from Mitochondria into the Cytosol
   3-Hydroxyhexadecanoyl Coenzyme A [mitochondria] <-> 3-Hydroxyhexadecanoyl Coenzyme A [cytosol]
   Genes: DBI
   Evidence: PMID 20511713, 11859412, 16908521, 8001684

164. Fatty Acid Beta Oxidation (C18->C18Oh), Mitochondrial
   FAD + H2O + stearoyl-CoA -> FADH2 + (S)-3-Hydroxyoctadecanoyl Coenzyme A  (mitochondria)
   Genes: ACADVL and HADHA
   Evidence: PMID 11751554

165. Transport of (S)-3-Hydroxyoctadecanoyl Coenzyme A from Mitochondria into the Cytosol
   (S)-3-Hydroxyoctadecanoyl Coenzyme A [mitochondria] <-> (S)-3-Hydroxyoctadecanoyl Coenzyme A [cytosol]
   Genes: DBI
   Evidence: PMID 20511713, 11859412, 16908521, 8001684

166. Beta Oxidation of Fatty Acid, EC 4.2.1.74
   CoA + dihomo-gamma-linolenoyl-CoA + FAD + H2O + NAD+ -> acetyl-CoA + FADH2 + gamma-linolenoyl-CoA + H+ + NADH  (mitochondria)
   Genes: ACADM or ACADS Closed in the default model.

167. Beta Oxidation of Fatty Acid, EC 4.2.1.74
   5 CoA + gamma-linolenoyl-CoA + 5 H2O + 5 NAD+ + 2 O2 -> 5 acetyl-CoA + 5 H+ + 2 H2O2 + 5 NADH + octanoyl-CoA  (mitochondria)
   Genes: ACADM or ACADS Closed in the default model.

168. Fatty Acid Beta Oxidation (C18:3->C16:3), Mitochondrial
   CoA + FAD + gamma-linolenoyl-CoA + H2O + NAD+ -> acetyl-CoA + FADH2 + H+ + NADH + 4,7,10-Hexadecatrienoyl Coenzyme A  (mitochondria)
   Genes: ACADVL and HADHA and HADHB
   Evidence: PMID 20195903, 20490924, 17143551

169. Fatty Acid Beta Oxidation (C16:3->C16:4), Mitochondrial
   FAD + 4,7,10-Hexadecatrienoyl Coenzyme A -> FADH2 + 2,4,7,10-Hexadecatetraenoyl Coenzyme A  (mitochondria)
   Genes: ACADVL
   Evidence: PMID 17374501

170. Fatty Acid Beta Oxidation (C16:4->C16:3), Mitochondrial
   H+ + NADPH + 2,4,7,10-Hexadecatetraenoyl Coenzyme A -> NADP+ + 3,7,10-Hexadecatrienoyl Coenzyme A  (mitochondria)
   Genes: DECR1
   Evidence: PMID 7818482

171. Isomerization (C16:3), Mitochondrial
   3,7,10-Hexadecatrienoyl Coenzyme A -> 2,7,10-Hexadecatrienoyl Coenzyme A  (mitochondria)
   Genes: ECI1
   Evidence: PMID 15351645

172. Fatty Acid Beta Oxidation (C16:3->C14:2), Mitochondrial
   CoA + H2O + NAD+ + 2,7,10-Hexadecatrienoyl Coenzyme A -> acetyl-CoA + H+ + NADH + 5,8-Tetradecadienoyl Coenzyme A  (mitochondria)
   Genes: HADHA and HADHB
   Evidence: PMID 20195903, 20490924, 17143551

173. Fatty Acid Beta Oxidation (C14:2->C12:2), Mitochondrial
   CoA + FAD + H2O + NAD+ + 5,8-Tetradecadienoyl Coenzyme A -> acetyl-CoA + FADH2 + H+ + NADH + 3,6-Dodecadienoyl Coenzyme A  (mitochondria)
   Genes: ACADVL and HADHA and HADHB
   Evidence: PMID 20195903, 20490924, 17143551

174. Isomerization (C12:2), Mitochondrial
   3,6-Dodecadienoyl Coenzyme A -> 2,6-Dodecadienoyl Coenzyme A  (mitochondria)
   Genes: ECI1
   Evidence: PMID 15351645

175. Fatty Acid Beta Oxidation (C12:2->C10:1), Mitochondrial
   CoA + H2O + NAD+ + 2,6-Dodecadienoyl Coenzyme A -> 4-cis-decenoyl-CoA + acetyl-CoA + H+ + NADH  (mitochondria)
   Genes: ECHS1 and HADH and ACAA2
   Evidence: PMID 20195903, 20490924, 17143551

176. Acyl Coenzyme A Oxidase, EC 1.3.3.6
   4-cis-decenoyl-CoA + O2 -> 2-trans-4-cis-decadienoyl-CoA + H2O2  (mitochondria)
   Genes: ACOX1
   Evidence: PMID 11356164, 7775433

177. Reduction (C10:2->C10:1), Mitochondrial
   2-trans-4-cis-decadienoyl-CoA + H+ + NADPH -> NADP+ + trans-3-decenoyl-CoA  (mitochondria)
   Genes: DECR1
   Evidence: PMID 7818482

178. Beta Oxidation Fatty Acid, EC 4.2.1.74
   (8Z,11Z,14Z,17Z)-eicosatetraenoyl-CoA + CoA + FAD + H2O + NAD+ -> (6Z,9Z,12Z,15Z)-octadecatetraenoyl-CoA + acetyl-CoA + FADH2 + H+ + NADH  (mitochondria)
   Genes: ACADM or ACADS Closed in the default model.

179. Beta Oxidation of Fatty Acid, EC 4.2.1.74
   (6Z,9Z,12Z,15Z)-octadecatetraenoyl-CoA + 5 CoA + FAD + 5 H2O + 5 NAD+ -> 5 acetyl-CoA + FADH2 + 5 H+ + 5 NADH + octanoyl-CoA  (mitochondria)
   Genes: ACADM or ACADS Closed in the default model.

180. Fatty Acid Beta Oxidation (C18:4->C16:4), Mitochondrial
   (6Z,9Z,12Z,15Z)-octadecatetraenoyl-CoA + CoA + FAD + H2O + NAD+ -> acetyl-CoA + FADH2 + H+ + NADH + 4,7,10,13-Hexadecatetraenoyl Coenzyme A  (mitochondria)
   Genes: ACADVL and HADHA and HADHB
   Evidence: PMID 20195903, 20490924, 17143551

181. Fatty Acid Beta Oxidation (C16:4->C16:5), Mitochondrial
   FAD + 4,7,10,13-Hexadecatetraenoyl Coenzyme A -> FADH2 + 2,4,7,10,13-Hexadecapentaenoyl Coenzyme A  (mitochondria)
   Genes: ACADVL
   Evidence: PMID 17374501

182. Fatty Acid Beta Oxidation (C16:5->C16:4), Mitochondrial
   H+ + NADPH + 2,4,7,10,13-Hexadecapentaenoyl Coenzyme A -> NADP+ + 3,7,10,13-Hexadecatetraenoyl Coenzyme A  (mitochondria)
   Genes: DECR1
   Evidence: PMID 7818482

183. Isomerization (C16:4), Mitochondrial
   3,7,10,13-Hexadecatetraenoyl Coenzyme A -> 2,7,10,13-Hexadecatetraenoyl Coenzyme A  (mitochondria)
   Genes: ECI1
   Evidence: PMID 15351645

184. Fatty Acid Beta Oxidation (C16:4->C14:3), Mitochondrial
   CoA + H2O + NAD+ + 2,7,10,13-Hexadecatetraenoyl Coenzyme A -> acetyl-CoA + H+ + NADH + 5,8,11-Tetradecatrienoyl Coenzyme A  (mitochondria)
   Genes: HADHA and HADHB
   Evidence: PMID 20195903, 20490924, 17143551

185. Beta Oxidation of Long Chain Fatty Acid, EC 4.2.1.74
   (7Z,10Z,13Z,16Z)-docosatetraenoyl-CoA + CoA + FAD + H2O + NAD+ -> acetyl-CoA + arachidonyl-CoA + FADH2 + H+ + NADH  (mitochondria)
   Genes: ACADM or ACADS Closed in the default model.

186. Beta Oxidation of Long Chain Fatty Acid, EC 1.3.99.3
   arachidonyl-CoA + 9 CoA + 5 FAD + 9 H2O + 9 NAD+ -> 10 acetyl-CoA + 5 FADH2 + 9 H+ + 9 NADH  (mitochondria)
   Genes: ACADM or ACADS
   Evidence: PMID 2565344, 3035565 Closed in the default model.

187. Beta Oxidation of Long Chain Fatty Acid, EC 4.2.1.74
   (4Z,7Z,10Z,13Z,16Z)-docosapentaenoyl-CoA + CoA + H2O + NAD+ + O2 -> (5Z,8Z,11Z,14Z,17Z)-eicosapentaenoyl-CoA + acetyl-CoA + H+ + H2O2 + NADH  (mitochondria)
   Genes: ACADM or ACADS Closed in the default model.

188. Beta Oxidation of Fatty Acid, EC 4.2.1.74
   (5Z,8Z,11Z,14Z,17Z)-eicosapentaenoyl-CoA + CoA + H2O + NAD+ -> (6Z,9Z,12Z,15Z)-octadecatetraenoyl-CoA + acetyl-CoA + H+ + NADH  (mitochondria)
   Genes: ACADM or ACADS Closed in the default model.

189. Beta Oxidation of Long Chain Fatty Acid, EC 4.2.1.74
   (4Z,7Z,10Z,13Z,16Z,19Z)-docosahexaenoyl-CoA + CoA + H2O + NAD+ -> (5Z,8Z,11Z,14Z,17Z)-eicosapentaenoyl-CoA + acetyl-CoA + H+ + NADH  (mitochondria)
   Genes: ACADM or ACADS
   Evidence: PMID 2565344, 3035565 Closed in the default model.

190. Beta Oxidation of Long Chain Fatty Acid, EC 4.2.1.74
   (15Z)-tetracosenoyl-CoA + 3 CoA + 3 H2O + 3 NAD+ + 3 O2 -> 3 acetyl-CoA + 3 H+ + 3 H2O2 + 3 NADH + oleoyl-CoA  (peroxisome)
   Genes: (ACAA1 and HSD17B4 and ACOX1) or (ACAA1 and EHHADH and ACOX1)

191. Acetyl Coenzyme A C-Acyltransferase, EC 2.3.1.16
   3-oxo-all-cis-6,9,12,15,18-tetracosapentaenoyl-CoA + CoA + 2 H+ <-> acetyl-CoA + (7Z,10Z,13Z,16Z)-docosatetraenoyl-CoA  (peroxisome)
   Genes: ACAA1
   Evidence: PMID 11734209

192. Beta Oxidation of Long Chain Fatty Acid, EC 4.2.1.74
   CoA + H2O + NAD+ + O2 + (7Z,10Z,13Z,16Z)-docosatetraenoyl-CoA -> acetyl-CoA + arachidonyl-CoA + H+ + H2O2 + NADH  (peroxisome)
   Genes: (ACAA1 and HSD17B4 and ACOX1) or (ACAA1 and EHHADH and ACOX1)

193. Palmitoyl Coenzyme A:L-Carnitine O-Palmitoyltransferase, EC 2.3.1.21
   arachidonyl-CoA + L-carnitine -> CoA + arachidonyl-carnitine  (peroxisome)
   Genes: CPT1A and CPT2
   Evidence: PMID 1735445, 1988962, 2355017, 6361812, 7892212

194. Beta Oxidation of Long Chain Fatty Acid, EC 4.2.1.74
   (9Z,12Z,15Z,18Z)-tetracosatetraenoyl-CoA + CoA + H2O + NAD+ + O2 -> acetyl-CoA + H+ + H2O2 + NADH + (7Z,10Z,13Z,16Z)-docosatetraenoyl-CoA  (peroxisome)
   Genes: (ACAA1 and HSD17B4 and ACOX1) or (ACAA1 and EHHADH and ACOX1)

195. Beta Oxidation of Long Chain Fatty Acid, EC 4.2.1.74
   (9Z,12Z,15Z,18Z,21Z)-tetracosapentaenoyl-CoA + CoA + H2O + NAD+ + O2 -> acetyl-CoA + H+ + H2O2 + NADH + (7Z,10Z,13Z,16Z,19Z)-docosapentaenoyl-CoA  (peroxisome)
   Genes: (ACAA1 and HSD17B4 and ACOX1) or (ACAA1 and EHHADH and ACOX1)

196. Beta Oxidation of Long Chain Fatty Acid, EC 4.2.1.74
   (6Z,9Z,12Z,15Z,18Z)-tetracosapentaenoyl-CoA + CoA + H2O + NAD+ + O2 -> (4Z,7Z,10Z,13Z,16Z)-docosapentaenoyl-CoA + acetyl-CoA + H+ + H2O2 + NADH  (peroxisome)
   Genes: (ACAA1 and HSD17B4 and ACOX1) or (ACAA1 and EHHADH and ACOX1)

197. Beta Oxidation of Long Chain Fatty Acid, EC 4.2.1.74
   (4Z,7Z,10Z,13Z,16Z)-docosapentaenoyl-CoA + CoA + H2O + NAD+ + O2 -> acetyl-CoA + H+ + H2O2 + NADH + (5Z,8Z,11Z,14Z,17Z)-eicosapentaenoyl-CoA  (peroxisome)
   Genes: (ACAA1 and HSD17B4 and ACOX1) or (ACAA1 and EHHADH and ACOX1)

198. Beta Oxidation of Long Chain Fatty Acid, EC 4.2.1.74
   CoA + H2O + NAD+ + (5Z,8Z,11Z,14Z,17Z)-eicosapentaenoyl-CoA -> acetyl-CoA + H+ + NADH + (6Z,9Z,12Z,15Z)-octadecatetraenoyl-CoA  (peroxisome)
   Genes: (ACAA1 and EHHADH and ACOX1) or (ACAA1 and HSD17B4 and ACOX1)

199. Beta Oxidation of Long Chain Fatty Acid, EC 4.2.1.74
   5 CoA + 5 H2O + 5 NAD+ + O2 + (6Z,9Z,12Z,15Z)-octadecatetraenoyl-CoA -> 5 acetyl-CoA + 5 H+ + H2O2 + 5 NADH + octanoyl-CoA  (peroxisome)
   Genes: (ACAA1 and HSD17B4 and ACOX1) or (ACAA1 and EHHADH and ACOX1)

200. Fatty Acid Beta Oxidation (C8->C6), Peroxisomal
   CoA + H2O + NAD+ + O2 + octanoyl-CoA -> acetyl-CoA + H+ + H2O2 + hexanoyl-CoA + NADH  (peroxisome)
   Genes: ACAA1 and EHHADH and HSD17B4 and ACOX1
   Evidence: PMID 11411544

201. Fatty Acid Beta Oxidation (C6->C4), Peroxisomal
   CoA + H2O + hexanoyl-CoA + NAD+ + O2 -> acetyl-CoA + butyryl-CoA + H+ + H2O2 + NADH  (peroxisome)
   Genes: ACAA1 and EHHADH and HSD17B4 and ACOX1
   Evidence: PMID 11356164

202. Acylcoa Hydrolase, Peroxisome
   H2O + hexanoyl-CoA -> CoA + H+ + Hexanoate (N-C6:0)  (peroxisome) Closed in the default model.

203. Fatty Acid Beta Oxidation (C18:4->C16:4), Peroxisomal
   CoA + H2O + NAD+ + O2 + (6Z,9Z,12Z,15Z)-octadecatetraenoyl-CoA -> acetyl-CoA + H+ + H2O2 + NADH + 4,7,10,13-Hexadecatetraenoyl Coenzyme A  (peroxisome)
   Genes: ACAA1 and EHHADH and HSD17B4 and ACOX1
   Evidence: PMID 20558530

204. Fatty Acid Beta Oxidation (C16:4->C16:5), Peroxisomal
   O2 + 4,7,10,13-Hexadecatetraenoyl Coenzyme A -> H2O2 + 2,4,7,10,13-Hexadecapentaenoyl Coenzyme A  (peroxisome)
   Genes: ACOX1
   Evidence: PMID 18536048, 17458872

205. Fatty Acid Beta Oxidation (C16:5->C16:4), Peroxisomal
   H+ + NADPH + 2,4,7,10,13-Hexadecapentaenoyl Coenzyme A -> NADP+ + 3,7,10,13-Hexadecatetraenoyl Coenzyme A  (peroxisome)
   Genes: DECR2
   Evidence: PMID 11514237

206. Isomerization (C16:4), Peroxisomal
   3,7,10,13-Hexadecatetraenoyl Coenzyme A -> 2,7,10,13-Hexadecatetraenoyl Coenzyme A  (peroxisome)
   Genes: EHHADH or ECI2
   Evidence: PMID 1495956, 2303409, 10419495, 3582650

207. Fatty Acid Beta Oxidation (C16:4->C14:3), Peroxisomal
   CoA + H2O + NAD+ + 2,7,10,13-Hexadecatetraenoyl Coenzyme A -> acetyl-CoA + H+ + NADH + 5,8,11-Tetradecatrienoyl Coenzyme A  (peroxisome)
   Genes: ACAA1 and EHHADH and HSD17B4
   Evidence: PMID 7876265, 20558530

208. Fatty Acid Beta Oxidation (C14:3->C12:3), Peroxisomal
   CoA + H2O + NAD+ + O2 + 5,8,11-Tetradecatrienoyl Coenzyme A -> acetyl-CoA + H+ + H2O2 + NADH + 3,6,9-Dodecatrienoyl Coenzyme A  (peroxisome)
   Genes: ACAA1 and EHHADH and HSD17B4 and ACOX1
   Evidence: PMID 20558530

209. Isomerization (C12:3), Peroxisomal
   3,6,9-Dodecatrienoyl Coenzyme A -> 2,6,9-Dodecatrienoyl Coenzyme A  (peroxisome)
   Genes: EHHADH or ECI2
   Evidence: PMID 1495956, 2303409, 10419495, 3582650

210. Fatty Acid Beta Oxidation (C12:3->C10:2), Peroxisomal
   CoA + H2O + NAD+ + 2,6,9-Dodecatrienoyl Coenzyme A -> acetyl-CoA + H+ + NADH + 4,7-Decadienoyl Coenzyme A  (peroxisome)
   Genes: ACAA1 and EHHADH and HSD17B4
   Evidence: PMID 20558530, 20064629

211. Fatty Acid Beta Oxidation (C10:2->C10:3), Peroxisomal
   O2 + 4,7-Decadienoyl Coenzyme A -> H2O2 + 2,4,7-Decatrienoyl Coenzyme A  (peroxisome)
   Genes: ACOX1
   Evidence: PMID 18536048, 17458872

212. Fatty Acid Beta Oxidation (C10:3->C10:2), Peroxisomal
   H+ + NADPH + 2,4,7-Decatrienoyl Coenzyme A -> NADP+ + 3,7-Decadienoyl Coenzyme A  (peroxisome)
   Genes: DECR2
   Evidence: PMID 11514237

213. Isomerization (C10:2), Peroxisomal
   3,7-Decadienoyl Coenzyme A -> 2,7-Decadienoyl Coenzyme A  (peroxisome)
   Genes: EHHADH or ECI2
   Evidence: PMID 1495956, 2303409, 10419495, 3582650

214. Fatty Acid Beta Oxidation (C10:2->C8:1), Peroxisomal
   CoA + H2O + NAD+ + 2,7-Decadienoyl Coenzyme A -> acetyl-CoA + H+ + NADH + 5-Octenoyl Coenzyme A  (peroxisome)
   Genes: ACAA1 and EHHADH and HSD17B4
   Evidence: PMID 20558530

215. Fatty Acid Beta Oxidation (C8:1->C6:1), Peroxisomal
   CoA + H2O + NAD+ + O2 + 5-Octenoyl Coenzyme A -> acetyl-CoA + H+ + H2O2 + NADH + 3-Hexenoyl Coenzyme A  (peroxisome)
   Genes: ACAA1 and EHHADH and HSD17B4 and ACOX1
   Evidence: PMID 20558530

216. Isomerization (C6:1), Peroxisomal
   3-Hexenoyl Coenzyme A -> (2E)-hexenoyl-CoA  (peroxisome)
   Genes: EHHADH or ECI2
   Evidence: PMID 1495956, 2303409, 10419495, 3582650

217. Fatty Acid Beta Oxidation (C6:1->C4:0), Peroxisomal
   (2E)-hexenoyl-CoA + CoA + H2O + NAD+ -> acetyl-CoA + butyryl-CoA + H+ + NADH  (peroxisome)
   Genes: ACAA1 and EHHADH and HSD17B4
   Evidence: PMID 20064629

218. Fatty Acid Beta Oxidation (C22:5->C22:6), Peroxisomal
   (4Z,7Z,10Z,13Z,16Z)-docosapentaenoyl-CoA + O2 -> H2O2 + 2,4,7,10,13,16-Docosahexenoyl Coenzyme A  (peroxisome)
   Genes: ACOX1
   Evidence: PMID 18536048, 17458872

219. Fatty Acid Beta Oxidation (C22:6->C22:5), Peroxisomal
   H+ + NADPH + 2,4,7,10,13,16-Docosahexenoyl Coenzyme A -> NADP+ + 3,7,10,13,16-Docosapentenoyl Coenzyme A  (peroxisome)
   Genes: DECR2
   Evidence: PMID 11514237

220. Isomerization (C22:5), Peroxisomal
   3,7,10,13,16-Docosapentenoyl Coenzyme A -> 2,7,10,13,16-Docosapentenoyl Coenzyme A  (peroxisome)
   Genes: EHHADH or ECI2
   Evidence: PMID 1495956, 2303409, 10419495, 3582650

221. Fatty Acid Beta Oxidation (C22:5->C20:4), Peroxisomal
   CoA + H2O + NAD+ + 2,7,10,13,16-Docosapentenoyl Coenzyme A -> acetyl-CoA + H+ + NADH + 5,8,11,14-Eicosatetraenoyl Coenzyme A  (peroxisome)
   Genes: ACAA1 and EHHADH and HSD17B4
   Evidence: PMID 20064629

222. Fatty Acid Beta Oxidation (C20:4->C20:5), Peroxisomal
   O2 + 5,8,11,14-Eicosatetraenoyl Coenzyme A -> H2O2 + 2,5,8,11,14-Eicosapentaenoyl Coenzyme A  (peroxisome)
   Genes: ACOX1
   Evidence: PMID 18536048, 17458872

223. Fatty Acid Beta Oxidation (C20:5->C18:4), Peroxisomal
   CoA + H2O + NAD+ + 2,5,8,11,14-Eicosapentaenoyl Coenzyme A -> acetyl-CoA + H+ + NADH + 3,6,9,12-Octadecatetraenoyl Coenzyme A  (peroxisome)
   Genes: ACAA1 and EHHADH and HSD17B4
   Evidence: PMID 20064629

224. Isomerization (C18:4), Peroxisomal
   3,6,9,12-Octadecatetraenoyl Coenzyme A -> 2,6,9,12-Octadecatetraenoyl Coenzyme A  (peroxisome)
   Genes: EHHADH or ECI2
   Evidence: PMID 1495956, 2303409, 10419495, 3582650

225. Fatty Acid Beta Oxidation (C18:4->C16:3), Peroxisomal
   CoA + H2O + NAD+ + 2,6,9,12-Octadecatetraenoyl Coenzyme A -> acetyl-CoA + H+ + NADH + 4,7,10-Hexadecatrienoyl Coenzyme A  (peroxisome)
   Genes: ACAA1 and EHHADH and HSD17B4
   Evidence: PMID 20064629

226. Fatty Acid Beta Oxidation (C16:3->C16:4), Peroxisomal
   O2 + 4,7,10-Hexadecatrienoyl Coenzyme A -> H2O2 + 2,4,7,10-Hexadecatetraenoyl Coenzyme A  (peroxisome)
   Genes: ACOX1
   Evidence: PMID 18536048, 17458872

227. Fatty Acid Beta Oxidation (C16:4->C16:3), Peroxisomal
   H+ + NADPH + 2,4,7,10-Hexadecatetraenoyl Coenzyme A -> NADP+ + 3,7,10-Hexadecatrienoyl Coenzyme A  (peroxisome)
   Genes: DECR2
   Evidence: PMID 11514237

228. Isomerization (C16:3), Peroxisomal
   3,7,10-Hexadecatrienoyl Coenzyme A -> 2,7,10-Hexadecatrienoyl Coenzyme A  (peroxisome)
   Genes: EHHADH or ECI2
   Evidence: PMID 1495956, 2303409, 10419495, 3582650

229. Fatty Acid Beta Oxidation (C16:3->C14:2), Peroxisomal
   CoA + H2O + NAD+ + 2,7,10-Hexadecatrienoyl Coenzyme A -> acetyl-CoA + H+ + NADH + 5,8-Tetradecadienoyl Coenzyme A  (peroxisome)
   Genes: ACAA1 and EHHADH and HSD17B4
   Evidence: PMID 20558530

230. Fatty Acid Beta Oxidation (C14:2->C12:2), Peroxisomal
   CoA + H2O + NAD+ + O2 + 5,8-Tetradecadienoyl Coenzyme A -> acetyl-CoA + H+ + H2O2 + NADH + 3,6-Dodecadienoyl Coenzyme A  (peroxisome)
   Genes: ACAA1 and EHHADH and HSD17B4 and ACOX1
   Evidence: PMID 20558530

231. Isomerization (C12:2), Peroxisomal
   3,6-Dodecadienoyl Coenzyme A -> 2,6-Dodecadienoyl Coenzyme A  (peroxisome)
   Genes: EHHADH or ECI2
   Evidence: PMID 1495956, 2303409, 10419495, 3582650

232. Fatty Acid Beta Oxidation (C12:2->C10:1), Peroxisomal
   CoA + H2O + NAD+ + 2,6-Dodecadienoyl Coenzyme A -> 4-cis-decenoyl-CoA + acetyl-CoA + H+ + NADH  (peroxisome)
   Genes: ACAA1 and EHHADH and HSD17B4
   Evidence: PMID 20558530

233. RE1519X, EC 1.3.99.13
   4-cis-decenoyl-CoA + FAD -> 2-trans-4-cis-decadienoyl-CoA + FADH2  (peroxisome)
   Genes: ACOX3 or ACOX1
   Evidence: PMID 10407780, 11356167, 8973539 Closed in the default model.

234. Fatty Acid Beta Oxidation (C10:2->C10:1), Peroxisomal
   2-trans-4-cis-decadienoyl-CoA + H+ + NADPH -> NADP+ + trans-3-decenoyl-CoA  (peroxisome)
   Genes: DECR2
   Evidence: PMID 11514237

235. Fatty Acid Beta Oxidation (C10:1->C10:2), Peroxisomal
   4-cis-decenoyl-CoA + O2 -> 2-trans-4-cis-decadienoyl-CoA + H2O2  (peroxisome)
   Genes: ACOX1
   Evidence: PMID 18536048, 17458872

236. Beta Oxidation of Long Chain Fatty Acid, EC 4.2.1.74
   (6Z,9Z,12Z,15Z,18Z,21Z)-tetracosahexaenoyl-CoA + CoA + H2O + NAD+ + O2 -> (4Z,7Z,10Z,13Z,16Z,19Z)-docosahexaenoyl-CoA + acetyl-CoA + H+ + H2O2 + NADH  (peroxisome)
   Genes: (ACAA1 and HSD17B4 and ACOX1) or (ACAA1 and EHHADH and ACOX1)

237. Beta Oxidation of Long Chain Fatty Acid, EC 4.2.1.74
   (4Z,7Z,10Z,13Z,16Z,19Z)-docosahexaenoyl-CoA + CoA + H2O + NAD+ -> acetyl-CoA + H+ + NADH + (5Z,8Z,11Z,14Z,17Z)-eicosapentaenoyl-CoA  (peroxisome)
   Genes: (ACAA1 and HSD17B4 and ACOX1) or (ACAA1 and EHHADH and ACOX1)

238. Beta Oxidation of Long Chain Fatty Acid, EC 4.2.1.74
   CoA + H2O + hexacosanoyl-CoA + NAD+ + O2 -> acetyl-CoA + H+ + H2O2 + NADH + tetracosanoyl-CoA  (peroxisome)
   Genes: (ACAA1 and HSD17B4 and ACOX1) or (ACAA1 and EHHADH and ACOX1)

239. Beta Oxidation of Long Chain Fatty Acid, EC 4.2.1.74
   2 CoA + 2 H2O + 2 NAD+ + 2 O2 + tetracosanoyl-CoA -> 2 acetyl-CoA + eicosanoyl-CoA + 2 H+ + 2 H2O2 + 2 NADH  (peroxisome)
   Genes: (ACAA1 and HSD17B4 and ACOX1) or (ACAA1 and EHHADH and ACOX1)

240. Beta Oxidation of Long Chain Fatty Acid, EC 4.2.1.74
   CoA + eicosanoyl-CoA + H2O + NAD+ + O2 -> acetyl-CoA + H+ + H2O2 + NADH + stearoyl-CoA  (peroxisome)
   Genes: (ACAA1 and HSD17B4 and ACOX1) or (ACAA1 and EHHADH and ACOX1)

241. Beta Oxidation of Long Chain Fatty Acid, EC 2.3.1.16
   CoA + H2O + NAD+ + O2 + stearoyl-CoA -> acetyl-CoA + H+ + H2O2 + NADH + palmitoyl-CoA  (peroxisome)
   Genes: (ACAA1 and HSD17B4 and ACOX1) or (ACAA1 and EHHADH and ACOX1)

242. Beta Oxidation of Long Chain Fatty Acid, EC 4.2.1.74
   4 CoA + 4 H2O + 4 NAD+ + 4 O2 + palmitoyl-CoA -> 4 acetyl-CoA + 4 H+ + 4 H2O2 + 4 NADH + octanoyl-CoA  (peroxisome)
   Genes: (ACAA1 and HSD17B4 and ACOX1) or (ACAA1 and EHHADH and ACOX1)

243. Palmitoyl Coenzyme A:L-Carnitine O-Palmitoyltransferase, EC 2.3.1.21
   L-carnitine + palmitoyl-CoA -> CoA + L-palmitoylcarnitine  (peroxisome)
   Genes: CPT1A and CPT2
   Evidence: PMID 1735445, 1988962, 2355017, 6361812, 7892212 Closed in the default model.

244. Fatty Acid Beta Oxidation (C16->C14), Peroxisomal
   CoA + H2O + NAD+ + O2 + palmitoyl-CoA -> acetyl-CoA + H+ + H2O2 + myristoyl-CoA + NADH  (peroxisome)
   Genes: ACAA1 and EHHADH and HSD17B4 and ACOX1
   Evidence: PMID 11411544, 7876265

245. Fatty Acid Beta Oxidation (C14->C12), Peroxisomal
   CoA + H2O + myristoyl-CoA + NAD+ + O2 -> acetyl-CoA + H+ + H2O2 + lauroyl-CoA + NADH  (peroxisome)
   Genes: ACAA1 and EHHADH and HSD17B4 and ACOX1
   Evidence: PMID 11411544

246. Fatty Acid Beta Oxidation (C12->C10), Peroxisomal
   CoA + H2O + lauroyl-CoA + NAD+ + O2 -> acetyl-CoA + decanoyl-CoA + H+ + H2O2 + NADH  (peroxisome)
   Genes: ACAA1 and EHHADH and HSD17B4 and ACOX1
   Evidence: PMID 11411544

247. Fatty Acid Beta Oxidation (C10->C8), Peroxisomal
   CoA + decanoyl-CoA + H2O + NAD+ + O2 -> acetyl-CoA + H+ + H2O2 + NADH + octanoyl-CoA  (peroxisome)
   Genes: ACAA1 and EHHADH and HSD17B4 and ACOX1
   Evidence: PMID 11411544

248. Fatty Acid Beta Oxidation (C24->C22), Peroxisomal
   CoA + H2O + NAD+ + O2 + tetracosanoyl-CoA -> acetyl-CoA + docosanoyl-CoA + H+ + H2O2 + NADH  (peroxisome)
   Genes: ACAA1 and EHHADH and HSD17B4 and ACOX1
   Evidence: PMID 2117919

249. Fatty Acid Beta Oxidation (C22->C20), Peroxisomal
   CoA + docosanoyl-CoA + H2O + NAD+ + O2 -> acetyl-CoA + eicosanoyl-CoA + H+ + H2O2 + NADH  (peroxisome)
   Genes: ACAA1 and EHHADH and HSD17B4 and ACOX1
   Evidence: PMID 11124748

250. Heptadecanoate Transport into the Mitochondria, EC 1.1.1.88
   heptadecanoylcarnitine [cytosol] <-> heptadecanoylcarnitine [mitochondria]
   Genes: SLC25A20
   Evidence: PMID 14598172

251. Lecithin-Cholesterol Acyltransferase, EC 2.3.1.43
   cholesterol + PC-LD pool -> cholesterol-ester pool + 2-lysolecithin pool  (extracellular)
   Genes: LCAT
   Evidence: PMID 11435418, 11966470 Closed in the default model.

252. Transport into the Mitochondria (Carnitine), EC 4.4.1.5
   (6Z,9Z)-octadecadienoylcarnitine [cytosol] <-> (6Z,9Z)-octadecadienoylcarnitine [mitochondria]
   Genes: SLC25A20

253. Transport into the Mitochondria (Carnitine)
   linoleic-carnitine [cytosol] <-> linoleic-carnitine [mitochondria]
   Genes: SLC25A20

254. Transport into the Mitochondria (Carnitine)
   gamma-linolenoylcarnitine [cytosol] <-> gamma-linolenoylcarnitine [mitochondria]
   Genes: SLC25A20

255. Transport into the Cytosol from Peroxisome (Carnitine)
   O-propanoylcarnitine [peroxisome] -> O-propanoylcarnitine [cytosol]
   Evidence: PMID 7654220 Closed in the default model.

256. Transport into the Mitochondria from Cytosol (Carnitine)
   O-propanoylcarnitine [cytosol] <-> O-propanoylcarnitine [mitochondria]
   Genes: SLC25A20
   Evidence: PMID 7654220

257. Pentadecanoate Transport into the Mitochondria, EC 4.2.1.17
   pentadecanoylcarnitine [cytosol] <-> pentadecanoylcarnitine [mitochondria]
   Genes: SLC25A20
   Evidence: PMID 14598172

258. Transport into the Mitochondria (Carnitine), EC 2.4.99.7
   (6Z,9Z,12Z,15Z)-octadecatetraenoylcarnitine [cytosol] <-> (6Z,9Z,12Z,15Z)-octadecatetraenoylcarnitine [mitochondria]
   Genes: SLC25A20

259. Transport into the Mitochondria (Carnitine)
   (9Z,12Z,15Z,18Z,21Z)-tetracosapentaenoylcarnitine [cytosol] <-> (9Z,12Z,15Z,18Z,21Z)-tetracosapentaenoylcarnitine [mitochondria]
   Genes: SLC25A20

260. Transport into the Mitochondria (Carnitine), EC 3.6.1.15
   (6Z,9Z,12Z,15Z,18Z)-tetracosapentaenoylcarnitine [cytosol] <-> (6Z,9Z,12Z,15Z,18Z)-tetracosapentaenoylcarnitine [mitochondria]
   Genes: SLC25A20

261. Transport into the Mitochondria (Carnitine)
   (9Z,12Z,15Z,18Z)-tetracosatetraenoylcarnitine [cytosol] <-> (9Z,12Z,15Z,18Z)-tetracosatetraenoylcarnitine [mitochondria]
   Genes: SLC25A20

262. Transport into the Mitochondria (Carnitine), EC 1.11.1.7
   (5Z,8Z,11Z,14Z,17Z)-eicosapentaenoylcarnitine [cytosol] <-> (5Z,8Z,11Z,14Z,17Z)-eicosapentaenoylcarnitine [mitochondria]
   Genes: SLC25A20

263. Transport into the Mitochondria (Carnitine), EC 2.7.1.28
   tetradecenoylcarnitine(5) [cytosol] <-> tetradecenoylcarnitine(5) [mitochondria]
   Genes: SLC25A20

264. Palmitoyl Coenzyme A:L-Carnitine O-Palmitoyltransferase, EC 2.3.1.21
   L-carnitine + linoleoyl-CoA -> CoA + linoleic-carnitine  (peroxisome)
   Genes: CPT1A and CPT2
   Evidence: PMID 1735445, 1988962, 2355017, 6361812, 7892212 Closed in the default model.

265. Long-Chain-Fatty-Acid---Coa Ligase, EC 6.2.1.3
   ATP + CoA + palmitolate -> AMP + PPi + (2E)-hexadecenoyl-CoA  (endoplasmic reticulum)
   Genes: ACSL4 or ACSL3 or ACSBG2 or SLC27A2 or ACSL1 or ACSL6 or ACSL5
   Evidence: PMID 8584017 Closed in the default model.

266. Long-Chain-Fatty-Acid---Coa Ligase, EC 6.2.1.3
   ATP + CoA + palmitolate -> AMP + PPi + (2E)-hexadecenoyl-CoA  (cytosol)
   Genes: ACSL4 or ACSL3 or ACSBG2 or SLC27A2 or ACSL1 or ACSL6 or ACSL5
   Evidence: PMID 8584017 Closed in the default model.

267. Long-Chain-Fatty-Acid---Coa Ligase, EC 6.2.1.3
   ATP + CoA + 8 H+ + stearidonic acid -> AMP + PPi + stearoyl-CoA  (endoplasmic reticulum)
   Genes: ACSL4 or ACSL3 or ACSBG2 or SLC27A2 or ACSL1 or ACSL6 or ACSL5
   Evidence: PMID 8584017

268. Long-Chain-Fatty-Acid---Coa Ligase, EC 6.2.1.3
   ATP + CoA + linolenate -> AMP + gamma-linolenoyl-CoA + PPi  (endoplasmic reticulum)
   Genes: ACSL4 or ACSL3 or ACSBG2 or SLC27A2 or ACSL1 or ACSL6 or ACSL5
   Evidence: PMID 8584017 Closed in the default model.

269. Long-Chain-Acyl Coenzyme A Dehydrogenase, EC 2.3.1.86
   3-oxooleoyl-CoA + CoA -> acetyl-CoA + palmitoleoyl-CoA  (mitochondria)
   Genes: (HADHB and ACAA2) or (ACAA1 and HADHB)

270. RE1516X, EC 1.3.99.13
   FAD + linoleoyl-CoA -> FADH2 + trans,cis,cis-2,9,12-octadecatrienoyl-CoA  (peroxisome)
   Genes: ACOX3 or ACOX1
   Evidence: PMID 10407780, 11356167, 8973539 Closed in the default model.

271. RE1517X, EC 1.3.99.13
   cis,cis-palmito-7,10-dienoyl-CoA + FAD -> FADH2 + trans,cis,cis-2,7,10-hexadecatrienoyl-CoA  (peroxisome)
   Genes: ACOX3 or ACOX1
   Evidence: PMID 10407780, 11356167, 8973539 Closed in the default model.

272. RE1518X, EC 1.3.99.13
   cis,cis-myristo-5,8-dienoyl-CoA + FAD -> FADH2 + trans-2-cis,cis-5,8-tetradecatrienoyl-CoA  (peroxisome)
   Genes: ACOX3 or ACOX1
   Evidence: PMID 10407780, 11356167, 8973539 Closed in the default model.

273. Long-Chain-Fatty-Acid- Coenzyme A Ligase, EC 6.2.1.3
   ATP + CoA + palmitolate -> AMP + palmitoleoyl-CoA + PPi  (mitochondria)
   Genes: ACSL4 or ACSL3 or ACSL1 or ACSL6 or ACSL5
   Evidence: PMID 10479480, 9784915 Closed in the default model.

274. RE2913X, EC 1.3.99.3
   FAD + palmitoleoyl-CoA <-> FADH2 + trans,cis-hexadeca-2,9-dienoyl-CoA  (peroxisome)
   Genes: ACOX3 or ACOX1
   Evidence: PMID 1047780, 11135616, 8973539

275. RE2914X, EC 1.3.99.3
   (7Z)-tetradecenoyl-CoA + FAD -> FADH2 + trans,cis-myristo-2,7-dienoyl-CoA  (peroxisome)
   Genes: ACOX3 or ACOX1
   Evidence: PMID 1047780, 11135616, 8973539 Closed in the default model.

276. Acyl Coenzyme A Oxidase, EC 1.3.3.6
   cis,cis-myristo-5,8-dienoyl-CoA + O2 -> H2O2 + trans-2-cis,cis-5,8-tetradecatrienoyl-CoA  (mitochondria)
   Genes: ACOX1
   Evidence: PMID 10407780, 7775433

277. Dodecenoyl Coenzyme A Isomerase, EC 5.3.3.8
   trans-2-cis,cis-5,8-tetradecatrienoyl-CoA <-> (3E,5Z,8Z)-Tetradecatrienoyl Coenzyme A  (mitochondria)
   Genes: EHHADH or ECI1 or ECI2
   Evidence: PMID 10407780, 7775433

278. RE3000M, EC 2.3.1.16
   (3E,5Z,8Z)-Tetradecatrienoyl Coenzyme A <-> Trans-2-Cis,Cis-4,8-Tetradecatrienoyl Coenzyme A  (mitochondria)
   Genes: ECH1
   Evidence: PMID 10407780, 7775433

279. 2,4-Dienoyl Coenzyme A Reductase (NADPH), EC 1.3.1.34
   H+ + NADPH + Trans-2-Cis,Cis-4,8-Tetradecatrienoyl Coenzyme A <-> NADP+ + Trans-3-Cis-8-Tetradecadienoyl Coenzyme A  (mitochondria)
   Genes: DECR1
   Evidence: PMID 10407780, 7775433

280. Dodecenoyl Coenzyme A Isomerase, EC 5.3.3.8
   Trans-2-Cis-8-Tetradecadienoyl Coenzyme A <-> Trans-3-Cis-8-Tetradecadienoyl Coenzyme A  (mitochondria)
   Genes: EHHADH or ECI1 or ECI2
   Evidence: PMID 10407780, 7775433

281. Enoyl Coenzyme A Hydratase, EC 4.2.1.17
   H2O + Trans-2-Cis-8-Tetradecadienoyl Coenzyme A <-> (3S)-3-Hydroxy-Cis-8-Tetradecenoyl Coenzyme A  (mitochondria)
   Genes: HADHA or EHHADH or ECHS1 or HADHB
   Evidence: PMID 10407780, 7775433

282. 3-Hydroxyacyl Coenzyme A Dehydrogenase, EC 1.1.1.35
   NAD+ + (3S)-3-Hydroxy-Cis-8-Tetradecenoyl Coenzyme A <-> H+ + NADH + 3-Oxo-Cis-8-Tetradecenoyl Coenzyme A  (mitochondria)
   Genes: HSD17B10 or EHHADH or HSD17B4 or HADH
   Evidence: PMID 10407780, 7775433

283. Phytanate- Coenzyme A Ligase, EC 6.2.1.24
   ATP + CoA + phytanic acid <-> AMP + PPi + 3(S)-Phytanoyl Coenzyme A  (peroxisome)
   Genes: SLC27A2
   Evidence: PMID 11356164

284. Phytanoyl Coenzyme A Dioxygenase, EC 1.14.11.18
   AKG + O2 + 3(S)-Phytanoyl Coenzyme A -> CO2 + succinate + 3(S)-2-Hydroxyphytanoyl Coenzyme A  (peroxisome)
   Genes: PHYH
   Evidence: PMID 8954107

285. RE3072X, EC 1.2.1.3
   3(S)-2-Hydroxyphytanoyl Coenzyme A <-> 2(S)-pristanal + formyl-CoA  (peroxisome)
   Genes: HACL1
   Evidence: PMID 10468558

286. Long-Chain-Aldehyde Dehydrogenase, EC 1.2.1.48
   2(S)-pristanal + H2O + NAD+ <-> 2 H+ + NADH + pristanic acid  (peroxisome)
   Evidence: PMID 11356164, 9662422

287. Long-Chain-Fatty-Acid- Coenzyme A Ligase, EC 6.2.1.3
   ATP + CoA + pristanic acid -> (2S)-pristanoyl-CoA + AMP + PPi  (peroxisome)
   Genes: ACSL4 or ACSL3 or SLC27A2 or ACSL1 or ACSL6 or ACSL5
   Evidence: PMID 11060359, 11356164 Closed in the default model.

288. Fatty Acid Activation (C15), Peroxisomal
   ATP + CoA + pristanic acid -> AMP + PPi + Pristanoyl Coenzyme A  (peroxisome)
   Genes: SLC27A2
   Evidence: PMID 11591435, 10198260

289. Peroxisomal Lumped Long Chain Fatty Acid Oxidation, EC 3.1.4.17
   3 CoA + 3 H2O + 3 NAD+ + 2 O2 + Pristanoyl Coenzyme A -> acetyl-CoA + 5 H+ + 2 H2O2 + 3 NADH + 2 propanoyl-CoA + 4,8-Dimethylnonanoyl Coenzyme A  (peroxisome)
   Genes: ACAA1 and ACOX3 and EHHADH and HSD17B4
   Evidence: PMID 11591435, 12814641, 15599942, 1679347, 7487879, 8188243

290. Carnitine Dimethyl Nonanoyl Transferase, Revsible, Peroxisomal, EC 2.3.1.7
   L-carnitine + 4,8-Dimethylnonanoyl Coenzyme A <-> CoA + 4,8-dimethylnonanoylcarnitine  (peroxisome)
   Genes: CROT or CRAT
   Evidence: PMID 15464416, 7829107

291. Peroxisomal Acyl Coenzyme A Thioesterase
   H2O + Pristanoyl Coenzyme A -> CoA + H+ + pristanic acid  (peroxisome)
   Genes: ACOT2
   Evidence: PMID 10944470 Closed in the default model.

292. Fatty Acid Beta Oxidation (C15Br->C13Br), Peroxisomal
   CoA + H2O + NAD+ + O2 + Pristanoyl Coenzyme A -> 4,8,12-trimethyltridecanoyl-CoA + H+ + H2O2 + NADH + propanoyl-CoA  (peroxisome)
   Genes: ACAA1 and ACOX3 and EHHADH and HSD17B4
   Evidence: PMID 11591435

293. Fatty Acid Beta Oxidation (C13Br->C11Br), Peroxisomal
   4,8,12-trimethyltridecanoyl-CoA + CoA + H2O + NAD+ + O2 -> acetyl-CoA + H+ + H2O2 + NADH + 2,6,10-Trimethyl Undecanoyl Coenzyme A  (peroxisome)
   Genes: ACAA1 and ACOX3 and EHHADH and HSD17B4
   Evidence: PMID 11591435

294. Fatty Acid Beta Oxidation (C11Br->C9Br), Peroxisomal
   CoA + H2O + NAD+ + O2 + 2,6,10-Trimethyl Undecanoyl Coenzyme A -> H+ + H2O2 + NADH + propanoyl-CoA + 4,8-Dimethylnonanoyl Coenzyme A  (peroxisome)
   Genes: ACAA1 and ACOX3 and EHHADH and HSD17B4
   Evidence: PMID 11591435

295. RE3110R, EC 3.3.2.9
   (6Z,9Z,12Z,15Z)-octadecatetraenoyl-CoA + H+ + malonyl-CoA -> CO2 + CoA + 3-keto-eicosa-8,11,14,17-all-cis-tetraenoyl-CoA  (endoplasmic reticulum)
   Genes: ELOVL5 or ELOVL1 or ELOVL6 or ELOVL2
   Evidence: PMID 10970790

296. RE3112R, EC 3.1.3.59
   H+ + NADPH + 3-keto-eicosa-8,11,14,17-all-cis-tetraenoyl-CoA <-> NADP+ + 3(S)-hydroxy-all-cis-8,11,14,17-eicosatetraenoyl-CoA  (endoplasmic reticulum)
   Genes: ELOVL1
   Evidence: PMID 10970790

297. RE3113R
   3(S)-hydroxy-all-cis-8,11,14,17-eicosatetraenoyl-CoA <-> H2O + eicosa-(2E,8Z,11Z,14Z,17Z)-pentaenoyl-CoA  (endoplasmic reticulum)
   Genes: ELOVL1
   Evidence: PMID 10970790

298. RE3106R
   H+ + NADPH + eicosa-(2E,8Z,11Z,14Z,17Z)-pentaenoyl-CoA <-> (8Z,11Z,14Z,17Z)-eicosatetraenoyl-CoA + NADP+  (endoplasmic reticulum)
   Genes: ELOVL1
   Evidence: PMID 10970790

299. RE3170R
   (8Z,11Z,14Z,17Z)-eicosatetraenoyl-CoA + H+ + malonyl-CoA -> CO2 + CoA + 3-oxo-docosa-10,13,16,19-all-cis-tetraenoyl-CoA  (endoplasmic reticulum)
   Genes: ELOVL5 or ELOVL1 or ELOVL6 or ELOVL2
   Evidence: PMID 10970790

300. RE3171R, EC 6.2.1.3
   H+ + NADPH + 3-oxo-docosa-10,13,16,19-all-cis-tetraenoyl-CoA <-> NADP+ + 3(S)-hydroxy-docosa-10,13,16,19-all-cis-tetraenoyl-CoA  (endoplasmic reticulum)
   Genes: ELOVL1
   Evidence: PMID 10970790

301. RE3172R
   3(S)-hydroxy-docosa-10,13,16,19-all-cis-tetraenoyl-CoA <-> H2O + trans,cis,cis,cis,cis-2,10,13,16,19-docosapentaenoyl-CoA  (endoplasmic reticulum)
   Genes: ELOVL1
   Evidence: PMID 10970790

302. RE3169R, EC 1.1.1.35
   H+ + NADPH + trans,cis,cis,cis,cis-2,10,13,16,19-docosapentaenoyl-CoA <-> 10,13,16,19-docosatetraenoyl-CoA + NADP+  (endoplasmic reticulum)
   Genes: ELOVL1
   Evidence: PMID 10970790

303. RE3174R
   10,13,16,19-docosatetraenoyl-CoA + H+ + malonyl-CoA -> CO2 + CoA + 3-oxo-tetracosa-12,15,18,21-all-cis-tetraenoyl-CoA  (endoplasmic reticulum)
   Genes: ELOVL5 or ELOVL1 or ELOVL6 or ELOVL2
   Evidence: PMID 10970790

Subsystem: Fatty acid oxidation